Glycerophospholipid metabolism in Staphylococcus aureus subsp aureus 21200 (part 2 of 2)
Subsystem of AGORA2 Staphylococcus aureus subsp aureus 21200, a genome-scale metabolic model of Staphylococcus aureus subsp aureus 21200, version 2.01. It holds 161 reactions and 22 genes.

reaction | equation | compartment | EC | gene rule | PMID
PGSAI14: isotetradecanoyl-CDPdiacylglycerolsn-glycerol-3-phosphate 3-phosphatidyltransferase | CDP-1,2-diisotetradecanoylglycerol (12-methyl-tridecanoyl, iso-C14) + Glycerol 3-phosphate -> CMP + H+ + Phosphatidylglycerophosphate (12-methyltridecanoyl, iso-C14) | cytosol | 2.7.8.5 | SA21200_RS14115 | -
G3PATI15: isopentadecanoyl-glycerol-3-phosphate O-acyltransferase | Glycerol 3-phosphate + H+ + fa3coa,Iso-C15:0 CoA Isopentadecanoyl-CoA -> 1-isopentadecanoyl-sn-glycerol 3-phosphate (13-methyl-tetradecanoyl, iso-C15) + CoA | cytosol | 2.3.1.15 | SA21200_RS14385 and SA21200_RS05055 | -
ACOAAGPATI15: isopentadecanoyl-1-acylglycerol-3-phosphate O-acyltransferase | 1-isopentadecanoyl-sn-glycerol 3-phosphate (13-methyl-tetradecanoyl, iso-C15) + fa3coa,Iso-C15:0 CoA Isopentadecanoyl-CoA -> CoA + H+ + 1,2-diisopentadecanoyl-sn-glycerol 3-phosphate (13-methyl-tetradecanoyl, iso-C15) | cytosol | 2.3.1.51 | SA21200_RS06800 | -
DASYNI15: isopentadecanoyl-phosphatidate cytidylyltransferase | CTP + H+ + 1,2-diisopentadecanoyl-sn-glycerol 3-phosphate (13-methyl-tetradecanoyl, iso-C15) -> CDP-1,2-diisopentadecanoylglycerol (13-methyl-tetradecanoyl, iso-C15) + Diphosphate | cytosol | 2.7.7.41 | SA21200_RS14225 | -
PGSAI15: isopentadecanoyl-CDPdiacylglycerolsn-glycerol-3-phosphate 3-phosphatidyltransferase | CDP-1,2-diisopentadecanoylglycerol (13-methyl-tetradecanoyl, iso-C15) + Glycerol 3-phosphate -> CMP + H+ + Phosphatidylglycerophosphate (13-methyltetradecanoyl, iso-C15) | cytosol | 2.7.8.5 | SA21200_RS14115 | -
G3PATI16: isohexadecanoyl-glycerol-3-phosphate O-acyltransferase | Glycerol 3-phosphate + H+ + fa6coa,Iso-C16:0 CoA Isohexadecanoyl-CoA -> 1-isohexadecanoyl-sn-glycerol 3-phosphate (14-methyl-pentadecanoyl, iso-C16) + CoA | cytosol | 2.3.1.15 | SA21200_RS05055 and SA21200_RS14385 | -
ACOAAGPATI16: isohexadecanoyl-1-acylglycerol-3-phosphate O-acyltransferase | 1-isohexadecanoyl-sn-glycerol 3-phosphate (14-methyl-pentadecanoyl, iso-C16) + fa6coa,Iso-C16:0 CoA Isohexadecanoyl-CoA -> CoA + H+ + 1,2-diisohexadecanoyl-sn-glycerol 3-phosphate (14-methyl-pentadecanoyl, iso-C16) | cytosol | 2.3.1.51 | SA21200_RS06800 | -
DASYNI16: isohexadecanoyl-phosphatidate cytidylyltransferase | CTP + H+ + 1,2-diisohexadecanoyl-sn-glycerol 3-phosphate (14-methyl-pentadecanoyl, iso-C16) -> CDP-1,2-diisohexadecanoylglycerol (14-methyl-pentadecanoyl, iso-C16) + Diphosphate | cytosol | 2.7.7.41 | SA21200_RS14225 | -
PGSAI16: isohexadecanoyl-CDPdiacylglycerolsn-glycerol-3-phosphate 3-phosphatidyltransferase | CDP-1,2-diisohexadecanoylglycerol (14-methyl-pentadecanoyl, iso-C16) + Glycerol 3-phosphate -> CMP + H+ + Phosphatidylglycerophosphate (14-methylpentadecanoyl, iso-C16) | cytosol | 2.7.8.5 | SA21200_RS14115 | -
G3PATI17: isoheptadecanoyl-glycerol-3-phosphate O-acyltransferase | Glycerol 3-phosphate + fa11coa, Iso-C17:0 CoA Isoheptadecanoyl-CoA -> 1-isoheptadecanoyl-sn-glycerol 3-phosphate (15-methyl-hexadecanoyl, iso-C17) + CoA | cytosol | 2.3.1.15 | SA21200_RS14385 and SA21200_RS05055 | -
ACOAAGPATI17: isoheptadecanoyl-1-acylglycerol-3-phosphate O-acyltransferase | 1-isoheptadecanoyl-sn-glycerol 3-phosphate (15-methyl-hexadecanoyl, iso-C17) + fa11coa, Iso-C17:0 CoA Isoheptadecanoyl-CoA -> CoA + 1,2-diisoheptadecanoyl-sn-glycerol 3-phosphate (15-methyl-hexadecanoyl, iso-C17) | cytosol | 2.3.1.51 | SA21200_RS06800 | -
DASYNI17: isoheptadecanoyl-phosphatidate cytidylyltransferase | CTP + H+ + 1,2-diisoheptadecanoyl-sn-glycerol 3-phosphate (15-methyl-hexadecanoyl, iso-C17) -> CDP-1,2-diisoheptadecanoylglycerol (15-methyl-hexadecanoyl, iso-C17) + Diphosphate | cytosol | 2.7.7.41 | SA21200_RS14225 | -
PGSAI17: isoheptadecanoyl-CDPdiacylglycerolsn-glycerol-3-phosphate 3-phosphatidyltransferase | CDP-1,2-diisoheptadecanoylglycerol (15-methyl-hexadecanoyl, iso-C17) + Glycerol 3-phosphate -> CMP + H+ + Phosphatidylglycerophosphate (15-methyl-hexadecanoyl, iso-C17) | cytosol | 2.7.8.5 | SA21200_RS14115 | -
PGPPI17: isoheptadecanoyl-Phosphatidylglycerophosphate phosphohydrolase | H2O + Phosphatidylglycerophosphate (15-methyl-hexadecanoyl, iso-C17) -> Phosphatidylglycerol (15-methyl-hexadecanoyl, iso-C17) + phosphate | cytosol | 3.1.3.27 | - | -
PSSAI17: isoheptadecanoyl-CDPdiacylglycerol-serine O-phosphatidyltransferase | CDP-1,2-diisoheptadecanoylglycerol (15-methyl-hexadecanoyl, iso-C17) + L-serine -> CMP + H+ + Phosphatidylserine (15-methyl-hexadecanoyl, iso-C17) | cytosol | 2.7.8.8 | - | -
PSDI17: isoheptadecanoyl-phosphatidylserine decarboxylase | H+ + Phosphatidylserine (15-methyl-hexadecanoyl, iso-C17) -> CO2 + Phosphatidylethanolamine (15-methyl-hexadecanoyl, iso-C17) | cytosol | 4.1.1.65 | - | -
PAI17P: isoheptadecanoyl-phosphatidic acid phosphatase | H2O + 1,2-diisoheptadecanoyl-sn-glycerol 3-phosphate (15-methyl-hexadecanoyl, iso-C17) -> 1,2-Diisoheptadecanoyl-sn-glycerol + phosphate | cytosol | 3.1.3.4 | - | -
IHDGK: isoheptadecanoyl-Diacylglycerol kinase | 1,2-Diisoheptadecanoyl-sn-glycerol + ATP -> ADP + H+ + 1,2-diisoheptadecanoyl-sn-glycerol 3-phosphate (15-methyl-hexadecanoyl, iso-C17) | cytosol | 2.7.1.107 | SA21200_RS06080 | -
G3PCT: glycerol-3-phosphate cytidylyltransferase | CTP + Glycerol 3-phosphate + H+ -> CDPglycerol + Diphosphate | cytosol | 2.7.7.39 | SA21200_RS07205 | -
G3PD1: Glycerol-3-Phosphate Dehydrogenase (NAD) | Glycerol 3-phosphate + NAD+ <-> Dihydroxyacetone phosphate + H+ + NADH | cytosol | 1.1.1.94 | SA21200_RS05635 | -
ALKP: Alkaline Phosphatase | Dihydroxyacetone phosphate + H2O -> glycerone + phosphate | cytosol | 3.1.3.1 | SA21200_RS04635 | -
G3PD2: glycerol-3-phosphate dehydrogenase (NADP) | Glycerol 3-phosphate + NADP+ -> Dihydroxyacetone phosphate + H+ + NADPH | cytosol | 1.1.1.94 | SA21200_RS05635 | -
G3PD5: glycerol-3-phosphate dehydrogenase (ubiquinone-8) | Glycerol 3-phosphate + Ubiquinone-8 -> Dihydroxyacetone phosphate + Ubiquinol-8 | cytosol | 1.1.99.5 | SA21200_RS14030 | -
G3PD6: glycerol-3-phosphate dehydrogenase (menaquinone-8) | Glycerol 3-phosphate + Menaquinone 8 -> Dihydroxyacetone phosphate + Menaquinol 8 | cytosol | 1.1.99.5 | SA21200_RS14030 | -
G3PD7: glycerol-3-phosphate dehydrogenase (demethylmenaquinone-8) | 2-Demethylmenaquinone 8 + Glycerol 3-phosphate -> 2-Demethylmenaquinol 8 + Dihydroxyacetone phosphate | cytosol | 1.1.99.5 | SA21200_RS14030 | -
G3PD8i: glycerol 3 phosphate dehydrogenase FAD irreversible | FAD + Glycerol 3-phosphate -> Dihydroxyacetone phosphate + FADH2 | cytosol | - | SA21200_RS14030 | -
PSSA180: Phosphatidylserine syntase (n-C18:0) | CDP-1,2-dioctadecanoylglycerol + L-serine -> CMP + H+ + phosphatidylserine (dioctadecanoyl, n-C18:0) | cytosol | 2.7.8.8 | - | -
PSD180: Phosphatidylserine decarboxylase (n-C18:0) | H+ + phosphatidylserine (dioctadecanoyl, n-C18:0) -> CO2 + phosphatidylethanolamine (dioctadecanoyl, n-C18:0) | cytosol | 4.1.1.65 | - | -
AIPDUDPMG: anteisopentadecanoyl-UDP-glucosyltransferase (monoglucosyl) | 1,2-Dianteisopentadecanoyl-sn-glycerol + UDPglucose <-> H+ + Monoglucosyl-1,2 dianteisopentadecanoylglycerol + UDP | cytosol | - | SA21200_RS15410 | -
AIPDUDPG: anteisopentadecanoyl-UDP-glucosyltransferase (diglucosyl) | Monoglucosyl-1,2 dianteisopentadecanoylglycerol + UDPglucose <-> Diglucosyl-1,2 dianteisopentadecanoylglycerol + H+ + UDP | cytosol | - | SA21200_RS15410 | -
APAT: apolipoprotein N acyl transferase | Acetyl-CoA + H2O + 2,3,4,5-Tetrahydrodipicolinate <-> N Acetyl L 2 amino 6 oxopimelate + CoA | cytosol | 2.3.1.- | 904730.3.2273.peg | -
CHCOAL: 6-carboxyhexanoate-CoA ligase | ATP + CoA + Pimelate -> AMP + Pimeloyl-CoA + Diphosphate | cytosol | 6.2.1.14 | - | -
DAGK120: diacylglycerol kinase (n-C12:0) | 1,2-Diacyl-sn-glycerol (didodecanoyl, n-C12:0) + ATP -> ADP + H+ + 1,2-didodecanoyl-sn-glycerol 3-phosphate | cytosol | 2.7.1.107 | SA21200_RS06080 | -
DAGK140: diacylglycerol kinase (n-C14:0) | 1,2-Diacyl-sn-glycerol (ditetradecanoyl, n-C14:0) + ATP -> ADP + H+ + 1,2-ditetradecanoyl-sn-glycerol 3-phosphate | cytosol | 2.7.1.107 | SA21200_RS06080 | -
DAGK141: diacylglycerol kinase (n-C14:1) | 1,2-Diacyl-sn-glycerol (ditetradec-7-enoyl, n-C14:1) + ATP -> ADP + H+ + 1,2-ditetradec-7-enoyl-sn-glycerol 3-phosphate | cytosol | 2.7.1.107 | SA21200_RS06080 | -
DAGK160: diacylglycerol kinase (n-C16:0) | 1,2-Diacyl-sn-glycerol (dihexadecanoyl, n-C16:0) + ATP -> ADP + H+ + 1,2-dihexadecanoyl-sn-glycerol 3-phosphate | cytosol | 2.7.1.107 | SA21200_RS06080 | -
DAGK161: diacylglycerol kinase (n-C16:1) | 1,2-Diacyl-sn-glycerol (dihexadec-9-enoyl, n-C16:1) + ATP -> ADP + H+ + 1,2-dihexadec-9-enoyl-sn-glycerol 3-phosphate | cytosol | 2.7.1.107 | SA21200_RS06080 | -
DAGK181: diacylglycerol kinase (n-C18:1) | 1,2-Diacyl-sn-glycerol (dioctadec-11-enoyl, n-C18:1) + ATP -> ADP + H+ + 1,2-dioctadec-11-enoyl-sn-glycerol 3-phosphate | cytosol | 2.7.1.107 | SA21200_RS06080 | -
GPDDA1: Glycerophosphodiester Phosphodiesterase (Glycerophosphocholine) | sn-Glycero-3-phosphocholine + H2O -> Choline + Glycerol 3-phosphate + H+ | cytosol | 3.1.4.2, 3.1.4.46 | (SA21200_RS06770 or SA21200_RS14915) or (SA21200_RS15675 or SA21200_RS11375) | -
IAPDGK: anteisopentadecanoyl-Diacylglycerol kinase | 1,2-Dianteisopentadecanoyl-sn-glycerol + ATP -> ADP + H+ + 1,2-dianteisopentadecanoyl-sn-glycerol 3-phosphate (12-methyl-tetradecanoyl, anteiso-C15) | cytosol | 2.7.1.107 | SA21200_RS06080 | -
IHXDGK: isohexadecanoyl-Diacylglycerol kinase | 1,2-Diisohexadecanoyl-sn-glycerol + ATP -> ADP + H+ + 1,2-diisohexadecanoyl-sn-glycerol 3-phosphate (14-methyl-pentadecanoyl, iso-C16) | cytosol | 2.7.1.107 | SA21200_RS06080 | -
IPDGK: isopentadecanoyl-Diacylglycerol kinase | 1,2-Diisopentadecanoyl-sn-glycerol + ATP -> ADP + H+ + 1,2-diisopentadecanoyl-sn-glycerol 3-phosphate (13-methyl-tetradecanoyl, iso-C15) | cytosol | 2.7.1.107 | SA21200_RS06080 | -
ITDGK: isotetradecanoyl-Diacylglycerol kinase | 1,2-Diisotetradecanoyl-sn-glycerol + ATP -> ADP + H+ + 1,2-diisotetradecanoyl-sn-glycerol 3-phosphate (12-methyl-tridecanoyl, iso-C14) | cytosol | 2.7.1.107 | SA21200_RS06080 | -
LPLIPAL1E120: Lysophospholipase L1 (2-acylglycerophosphoethanolamine, n-C12:0) | 1-Acyl-sn-glycero-3-phosphoethanolamine (n-C12:0) + H2O -> laurate + sn-Glycero-3-phosphoethanolamine + H+ | cytosol | 3.1.1.5 | SA21200_RS14025 or SA21200_RS06980 | -
GPDDA2: Glycerophosphodiester phosphodiesterase (Glycerophosphoethanolamine) | sn-Glycero-3-phosphoethanolamine + H2O -> Ethanolamine + Glycerol 3-phosphate + H+ | cytosol | 3.1.4.46 | (SA21200_RS06770 or SA21200_RS14915) or (SA21200_RS11375 or SA21200_RS15675) | -
LPLIPAL1E140: Lysophospholipase L1 (2-acylglycerophosphoethanolamine, n-C14:0) | 1-Acyl-sn-glycero-3-phosphoethanolamine (n-C14:0) + H2O -> sn-Glycero-3-phosphoethanolamine + H+ + tetradecanoate (n-C14:0) | cytosol | 3.1.1.5 | SA21200_RS06980 or SA21200_RS14025 | -
LPLIPAL1E141: Lysophospholipase L1 (2-acylglycerophosphoethanolamine, n-C14:1) | 1-Acyl-sn-glycero-3-phosphoethanolamine (n-C14:1) + H2O -> sn-Glycero-3-phosphoethanolamine + H+ + tetradecenoate (n-C14:1) | cytosol | 3.1.1.5 | SA21200_RS06980 or SA21200_RS14025 | -
LPLIPAL1E160: Lysophospholipase L1 (2-acylglycerophosphoethanolamine, n-C16:0) | 1-Acyl-sn-glycero-3-phosphoethanolamine (n-C16:0) + H2O -> sn-Glycero-3-phosphoethanolamine + H+ + Hexadecanoate (n-C16:0) | cytosol | 3.1.1.5 | SA21200_RS14025 or SA21200_RS06980 | -
LPLIPAL1E161: Lysophospholipase L1 (2-acylglycerophosphoethanolamine, n-C16:1) | 1-Acyl-sn-glycero-3-phosphoethanolamine (n-C16:1) + H2O -> sn-Glycero-3-phosphoethanolamine + H+ + Hexadecenoate (n-C16:1) | cytosol | 3.1.1.5 | SA21200_RS14025 or SA21200_RS06980 | -
LPLIPAL1E180: Lysophospholipase L1 (2-acylglycerophosphoethanolamine, n-C18:0) | 1-Acyl-sn-glycero-3-phosphoethanolamine (n-C18:0) + H2O -> sn-Glycero-3-phosphoethanolamine + H+ + octadecanoate (n-C18:0) | cytosol | 3.1.1.5 | SA21200_RS06980 or SA21200_RS14025 | -
LPLIPAL1E181: Lysophospholipase L1 (2-acylglycerophosphoethanolamine, n-C18:1) | 1-Acyl-sn-glycero-3-phosphoethanolamine (n-C18:1) + H2O -> sn-Glycero-3-phosphoethanolamine + H+ + octadecenoate (n-C18:1) | cytosol | 3.1.1.5 | SA21200_RS14025 or SA21200_RS06980 | -
LPLIPAL1G120: Lysophospholipase L1 (2-acylglycerophosphoglycerol, n-C12:0) | 1-Acyl-sn-glycero-3-phosphoglycerol (n-C12:0) + H2O -> laurate + Glycerophosphoglycerol + H+ | cytosol | 3.1.1.5 | SA21200_RS06980 or SA21200_RS14025 | -
GPDDA4: Glycerophosphodiester phosphodiesterase (Glycerophosphoglycerol) | Glycerophosphoglycerol + H2O -> Glycerol 3-phosphate + Glycerol + H+ | cytosol | 3.1.4.46 | (SA21200_RS06770 or SA21200_RS14915) or (SA21200_RS11375 or SA21200_RS15675) | -
LPLIPAL1G140: Lysophospholipase L1 (2-acylglycerophosphoglycerol, n-C14:0) | 1-Acyl-sn-glycero-3-phosphoglycerol (n-C14:0) + H2O -> Glycerophosphoglycerol + H+ + tetradecanoate (n-C14:0) | cytosol | 3.1.1.5 | SA21200_RS14025 or SA21200_RS06980 | -
LPLIPAL1G141: Lysophospholipase L1 (2-acylglycerophosphoglycerol, n-C14:1) | 1-Acyl-sn-glycero-3-phosphoglycerol (n-C14:1) + H2O -> Glycerophosphoglycerol + H+ + tetradecenoate (n-C14:1) | cytosol | 3.1.1.5 | SA21200_RS06980 or SA21200_RS14025 | -
LPLIPAL1G160: Lysophospholipase L1 (2-acylglycerophosphoglycerol, n-C16:0) | 1-Acyl-sn-glycero-3-phosphoglycerol (n-C16:0) + H2O -> Glycerophosphoglycerol + H+ + Hexadecanoate (n-C16:0) | cytosol | 3.1.1.5 | SA21200_RS06980 or SA21200_RS14025 | -
LPLIPAL1G161: Lysophospholipase L1 (2-acylglycerophosphoglycerol, n-C16:1) | 1-Acyl-sn-glycero-3-phosphoglycerol (n-C16:1) + H2O -> Glycerophosphoglycerol + H+ + Hexadecenoate (n-C16:1) | cytosol | 3.1.1.5 | SA21200_RS14025 or SA21200_RS06980 | -
LPLIPAL1G180: Lysophospholipase L1 (2-acylglycerophosphoglycerol, n-C18:0) | 1-Acyl-sn-glycero-3-phosphoglycerol (n-C18:0) + H2O -> Glycerophosphoglycerol + H+ + octadecanoate (n-C18:0) | cytosol | 3.1.1.5 | SA21200_RS06980 or SA21200_RS14025 | -
LPLIPAL1G181: Lysophospholipase L1 (2-acylglycerophosphoglycerol, n-C18:1) | 1-Acyl-sn-glycero-3-phosphoglycerol (n-C18:1) + H2O -> Glycerophosphoglycerol + H+ + octadecenoate (n-C18:1) | cytosol | 3.1.1.5 | SA21200_RS06980 or SA21200_RS14025 | -
LPLIPAL2A120: Lysophospholipase L2 (2-acylglycerophosphotidate, n-C12:0) | 2-dodecanoyl-sn-glycerol 3-phosphate + H2O -> laurate + Glycerol 3-phosphate + 2 H+ | cytosol | 3.1.1.5 | SA21200_RS06980 or SA21200_RS14025 | -
LPLIPAL2A140: Lysophospholipase L2 (2-acylglycerophosphotidate, n-C14:0) | 2-tetradecanoyl-sn-glycerol 3-phosphate + H2O -> Glycerol 3-phosphate + 2 H+ + tetradecanoate (n-C14:0) | cytosol | 3.1.1.5 | SA21200_RS14025 or SA21200_RS06980 | -
LPLIPAL2A141: Lysophospholipase L2 (2-acylglycerophosphotidate, n-C14:1) | 2-tetradec-7-enoyl-sn-glycerol 3-phosphate + H2O -> Glycerol 3-phosphate + 2 H+ + tetradecenoate (n-C14:1) | cytosol | 3.1.1.5 | SA21200_RS06980 or SA21200_RS14025 | -
LPLIPAL2A160: Lysophospholipase L2 (2-acylglycerophosphotidate, n-C16:0) | 2-hexadecanoyl-sn-glycerol 3-phosphate + H2O -> Glycerol 3-phosphate + 2 H+ + Hexadecanoate (n-C16:0) | cytosol | 3.1.1.5 | SA21200_RS14025 or SA21200_RS06980 | -
LPLIPAL2A161: Lysophospholipase L2 (2-acylglycerophosphotidate, n-C16:1) | 2-hexadec-9-enoyl-sn-glycerol 3-phosphate + H2O -> Glycerol 3-phosphate + 2 H+ + Hexadecenoate (n-C16:1) | cytosol | 3.1.1.5 | SA21200_RS14025 or SA21200_RS06980 | -
LPLIPAL2A180: Lysophospholipase L2 (2-acylglycerophosphotidate, n-C18:0) | 2-octadecanoyl-sn-glycerol 3-phosphate + H2O -> Glycerol 3-phosphate + 2 H+ + octadecanoate (n-C18:0) | cytosol | 3.1.1.5 | SA21200_RS14025 or SA21200_RS06980 | -
LPLIPAL2A181: Lysophospholipase L2 (2-acylglycerophosphotidate, n-C18:1) | 2-octadec-11-enoyl-sn-glycerol 3-phosphate + H2O -> Glycerol 3-phosphate + 2 H+ + octadecenoate (n-C18:1) | cytosol | 3.1.1.5 | SA21200_RS06980 or SA21200_RS14025 | -
LPLIPAL2E120: Lysophospholipase L2 (2-acylglycerophosphoethanolamine, n-C12:0) | 2-Acyl-sn-glycero-3-phosphoethanolamine (n-C12:0) + H2O -> laurate + sn-Glycero-3-phosphoethanolamine + H+ | cytosol | 3.1.1.5 | SA21200_RS06980 or SA21200_RS14025 | -
LPLIPAL2E140: Lysophospholipase L2 (2-acylglycerophosphoethanolamine, n-C14:0) | 2-Acyl-sn-glycero-3-phosphoethanolamine (n-C14:0) + H2O -> sn-Glycero-3-phosphoethanolamine + H+ + tetradecanoate (n-C14:0) | cytosol | 3.1.1.5 | SA21200_RS06980 or SA21200_RS14025 | -
LPLIPAL2E141: Lysophospholipase L2 (2-acylglycerophosphoethanolamine, n-C14:1) | 2-Acyl-sn-glycero-3-phosphoethanolamine (n-C14:1) + H2O -> sn-Glycero-3-phosphoethanolamine + H+ + tetradecenoate (n-C14:1) | cytosol | 3.1.1.5 | SA21200_RS06980 or SA21200_RS14025 | -
LPLIPAL2E160: Lysophospholipase L2 (2-acylglycerophosphoethanolamine, n-C16:0) | 2-Acyl-sn-glycero-3-phosphoethanolamine (n-C16:0) + H2O -> sn-Glycero-3-phosphoethanolamine + H+ + Hexadecanoate (n-C16:0) | cytosol | 3.1.1.5 | SA21200_RS06980 or SA21200_RS14025 | -
LPLIPAL2E161: Lysophospholipase L2 (2-acylglycerophosphoethanolamine, n-C16:1) | 2-Acyl-sn-glycero-3-phosphoethanolamine (n-C16:1) + H2O -> sn-Glycero-3-phosphoethanolamine + H+ + Hexadecenoate (n-C16:1) | cytosol | 3.1.1.5 | SA21200_RS06980 or SA21200_RS14025 | -
LPLIPAL2E180: Lysophospholipase L2 (2-acylglycerophosphoethanolamine, n-C18:0) | 2-Acyl-sn-glycero-3-phosphoethanolamine (n-C18:0) + H2O -> sn-Glycero-3-phosphoethanolamine + H+ + octadecanoate (n-C18:0) | cytosol | 3.1.1.5 | SA21200_RS14025 or SA21200_RS06980 | -
LPLIPAL2E181: Lysophospholipase L2 (2-acylglycerophosphoethanolamine, n-C18:1) | 2-Acyl-sn-glycero-3-phosphoethanolamine (n-C18:1) + H2O -> sn-Glycero-3-phosphoethanolamine + H+ + octadecenoate (n-C18:1) | cytosol | 3.1.1.5 | SA21200_RS06980 or SA21200_RS14025 | -
LPLIPAL2G120: Lysophospholipase L2 (2-acylglycerophosphoglycerol, n-C12:0) | 2-Acyl-sn-glycero-3-phosphoglycerol (n-C12:0) + H2O -> laurate + Glycerophosphoglycerol + H+ | cytosol | 3.1.1.5 | SA21200_RS14025 or SA21200_RS06980 | -
LPLIPAL2G140: Lysophospholipase L2 (2-acylglycerophosphoglycerol, n-C14:0) | 2-Acyl-sn-glycero-3-phosphoglycerol (n-C14:0) + H2O -> Glycerophosphoglycerol + H+ + tetradecanoate (n-C14:0) | cytosol | 3.1.1.5 | SA21200_RS14025 or SA21200_RS06980 | -
LPLIPAL2G141: Lysophospholipase L2 (2-acylglycerophosphoglycerol, n-C14:1) | 2-Acyl-sn-glycero-3-phosphoglycerol (n-C14:1) + H2O -> Glycerophosphoglycerol + H+ + tetradecenoate (n-C14:1) | cytosol | 3.1.1.5 | SA21200_RS14025 or SA21200_RS06980 | -
LPLIPAL2G160: Lysophospholipase L2 (2-acylglycerophosphoglycerol, n-C16:0) | 2-Acyl-sn-glycero-3-phosphoglycerol (n-C16:0) + H2O -> Glycerophosphoglycerol + H+ + Hexadecanoate (n-C16:0) | cytosol | 3.1.1.5 | SA21200_RS14025 or SA21200_RS06980 | -
LPLIPAL2G161: Lysophospholipase L2 (2-acylglycerophosphoglycerol, n-C16:1) | 2-Acyl-sn-glycero-3-phosphoglycerol (n-C16:1) + H2O -> Glycerophosphoglycerol + H+ + Hexadecenoate (n-C16:1) | cytosol | 3.1.1.5 | SA21200_RS14025 or SA21200_RS06980 | -
LPLIPAL2G180: Lysophospholipase L2 (2-acylglycerophosphoglycerol, n-C18:0) | 2-Acyl-sn-glycero-3-phosphoglycerol (n-C18:0) + H2O -> Glycerophosphoglycerol + H+ + octadecanoate (n-C18:0) | cytosol | 3.1.1.5 | SA21200_RS14025 or SA21200_RS06980 | -
LPLIPAL2G181: Lysophospholipase L2 (2-acylglycerophosphoglycerol, n-C18:1) | 2-Acyl-sn-glycero-3-phosphoglycerol (n-C18:1) + H2O -> Glycerophosphoglycerol + H+ + octadecenoate (n-C18:1) | cytosol | 3.1.1.5 | SA21200_RS06980 or SA21200_RS14025 | -